Nucleotide Metabolism in an organism or community that the file does not name
Subsystem of MegaModel for ASV00410;seqs=51580;samples=142 from 2 members (ModelSEED/MicrobiomeNotebooks), a genome-scale metabolic model of an organism or community that the file does not name. It holds 3 reactions and 5 genes.
The model file names no subsystems; reactions are grouped by the subsystem or pathway that their identifiers have in BiGG, VMH, KEGG or MetaCyc, so a group may be only a fragment of its pathway.

- triphosphate(5-) + AMP <-> ADP + Diphosphate in the cytosol. adenylate kinase (Inorganic triphosphate) (EC 2.7.4.3), encoded by g.24438.CDS.142. MetaNetX MNXR480.
- Bicarbonate + 5-amino-1-(5-phospho-D-ribosyl)imidazole + ATP -> 5-amino-1-(5-phospho-D-ribosyl)imidazole-4-carboxylate + ADP + proton + hydrogenphosphate in the cytosol. Phosphoribosylaminoimidazole carboxylase (EC 4.1.1.21), encoded by 1127131.3.715_9.peg or 1127131.3.749_22.peg or 1127131.3.750_9.peg. MetaNetX MNXR79878.
- UTP + ATP + Ammonium -> ADP + CTP + 2 proton + hydrogenphosphate in the cytosol. CTP Synthase (NH3) (EC 6.3.4.2), encoded by g.24438.CDS.403. Rhea 16600; KEGG R00571; MetaNetX MNXR96944.

Genes: g.24438.CDS.142, 1127131.3.715_9.peg, 1127131.3.749_22.peg, 1127131.3.750_9.peg, g.24438.CDS.403